1263761.3 (emmamglass/Bacterial_Pathogens_GENRE_Database): Histidine metabolism
Organism: Mycoplasmoides pneumoniae 39443
5 reactions.
The model file names no subsystems; reactions are grouped by the subsystem or pathway that their identifiers have in BiGG, VMH, KEGG or MetaCyc, so a group may be only a fragment of its pathway.

1. 1-(5-phospho-D-ribosyl)-AMP 1,6-hydrolase (rxn02835_c), EC 3.5.4.19
   H2O + Phosphoribosyl-AMP <-> phosphoribosylformiminoaicar-phosphate  (cytosol)

2. N-(5'-Phospho-D-Ribosylformimino)-5-Amino-1- (5''-Phospho-D-Ribosyl)-4-Imidazolecarboxamide Ketol-Isomerase (rxn03175_c), EC 5.3.1.16
   phosphoribosylformiminoaicar-phosphate <-> phosphoribulosylformimino-AICAR-phosphate  (cytosol)

3. 5-Amino-2-oxopentanoate:2-oxoglutarate aminotransferase (rxn02320_c), EC 2.6.1.9
   L-histidinol-phosphate + 2-Oxoglutarate <-> imidazole acetol-phosphate + L-Glutamate  (cytosol)

4. L-Histidinol-phosphate phosphohydrolase (rxn02160_c), EC 3.1.3.15
   L-histidinol-phosphate + H2O -> Phosphate + L-Histidinol  (cytosol)

5. L-Histidine Carboxy-Lyase (Histamine-Forming) (rxn00866_c), EC 4.1.1.22, 4.1.1.28
   H+ + L-Histidine -> Histamine + CO2  (cytosol)